Pathway: Metabolic pathways - Sphingomonas panacisoli (part 2 of 7)
KEGG pathway spai01100
Organism: Sphingomonas panacisoli (Prokaryotes > Bacteria > Alphaproteobacteria > Sphingomonas)
Projected from a reference pathway through KEGG orthologs, so not all of it need apply to this organism.
Only part of this genome's gene assignments is listed here.

De novo purine biosynthesis, PRPP + glutamine => IMP (module M00048, complete in this genome):
Step 4: 5'-Phosphoribosyl-N-formylglycinamide <=> 2-(Formamido)-N1-(5'-phosphoribosyl)acetamidine. ATP + 5'-Phosphoribosyl-N-formylglycinamide + L-Glutamine + H2O <=> ADP + Orthophosphate + 2-(Formamido)-N1-(5'-phosphoribosyl)acetamidine + L-Glutamate (R04463, EC 6.3.5.3). Catalysed by phosphoribosylformylglycinamidine synthase subunit PurS: purS (FPZ24_05975); phosphoribosylformylglycinamidine synthase subunit PurQ / glutaminase: purQ (FPZ24_05970); phosphoribosylformylglycinamidine synthase subunit PurL: purL (FPZ24_10335).
Step 5: 2-(Formamido)-N1-(5'-phosphoribosyl)acetamidine <=> Aminoimidazole ribotide. ATP + 2-(Formamido)-N1-(5'-phosphoribosyl)acetamidine <=> ADP + Orthophosphate + Aminoimidazole ribotide (R04208, EC 6.3.3.1). Catalysed by phosphoribosylformylglycinamidine cyclo-ligase: FPZ24_08685.
Step 6: Aminoimidazole ribotide <=> 5-Carboxyamino-1-(5-phospho-D-ribosyl)imidazole. ATP + Aminoimidazole ribotide + HCO3- <=> ADP + Orthophosphate + 5-Carboxyamino-1-(5-phospho-D-ribosyl)imidazole (R07404, EC 6.3.4.18). Catalysed by 5-(carboxyamino)imidazole ribonucleotide synthase: FPZ24_13905.
Step 7: 5-Carboxyamino-1-(5-phospho-D-ribosyl)imidazole <=> 1-(5-Phospho-D-ribosyl)-5-amino-4-imidazolecarboxylate (R07405, EC 5.4.99.18). Catalysed by 5-(carboxyamino)imidazole ribonucleotide mutase: purE (FPZ24_13900).
Step 8: 1-(5-Phospho-D-ribosyl)-5-amino-4-imidazolecarboxylate <=> 1-(5'-Phosphoribosyl)-5-amino-4-(N-succinocarboxamide)-imidazole. ATP + 1-(5-Phospho-D-ribosyl)-5-amino-4-imidazolecarboxylate + L-Aspartate <=> ADP + Orthophosphate + 1-(5'-Phosphoribosyl)-5-amino-4-(N-succinocarboxamide)-imidazole (R04591, EC 6.3.2.6). Catalysed by phosphoribosylaminoimidazole-succinocarboxamide synthase: FPZ24_10225.
Step 9: 1-(5'-Phosphoribosyl)-5-amino-4-(N-succinocarboxamide)-imidazole <=> 1-(5'-Phosphoribosyl)-5-amino-4-imidazolecarboxamide. 1-(5'-Phosphoribosyl)-5-amino-4-(N-succinocarboxamide)-imidazole <=> Fumarate + 1-(5'-Phosphoribosyl)-5-amino-4-imidazolecarboxamide (R04559, EC 4.3.2.2). Catalysed by adenylosuccinate lyase: FPZ24_13300.
Step 10: 1-(5'-Phosphoribosyl)-5-amino-4-imidazolecarboxamide <=> 1-(5'-Phosphoribosyl)-5-formamido-4-imidazolecarboxamide. 10-Formyltetrahydrofolate + 1-(5'-Phosphoribosyl)-5-amino-4-imidazolecarboxamide <=> Tetrahydrofolate + 1-(5'-Phosphoribosyl)-5-formamido-4-imidazolecarboxamide (R04560, EC 2.1.2.3). Catalysed by phosphoribosylaminoimidazolecarboxamide formyltransferase / IMP cyclohydrolase: purH (FPZ24_16450).
Step 11: 1-(5'-Phosphoribosyl)-5-formamido-4-imidazolecarboxamide <=> IMP. IMP + H2O <=> 1-(5'-Phosphoribosyl)-5-formamido-4-imidazolecarboxamide (R01127, EC 3.5.4.10). Catalysed by phosphoribosylaminoimidazolecarboxamide formyltransferase / IMP cyclohydrolase: purH.

Histidine biosynthesis, PRPP => histidine (module M00026, complete in this genome):
Step 1: 5-Phospho-alpha-D-ribose 1-diphosphate <=> 1-(5-Phospho-D-ribosyl)-ATP. 1-(5-Phospho-D-ribosyl)-ATP + Diphosphate <=> ATP + 5-Phospho-alpha-D-ribose 1-diphosphate (R01071, EC 2.4.2.17). Catalysed by ATP phosphoribosyltransferase: FPZ24_02320.
Step 2: 1-(5-Phospho-D-ribosyl)-ATP <=> Phosphoribosyl-AMP. 1-(5-Phospho-D-ribosyl)-ATP + H2O <=> Phosphoribosyl-AMP + Diphosphate (R04035, EC 3.6.1.31). Catalysed by phosphoribosyl-ATP pyrophosphohydrolase: FPZ24_03360.
Step 3: Phosphoribosyl-AMP <=> 5-(5-Phospho-D-ribosylaminoformimino)-1-(5-phosphoribosyl)-imidazole-4-carboxamide. Phosphoribosyl-AMP + H2O <=> 5-(5-Phospho-D-ribosylaminoformimino)-1-(5-phosphoribosyl)-imidazole-4-carboxamide (R04037, EC 3.5.4.19). Catalysed by phosphoribosyl-AMP cyclohydrolase: hisI (FPZ24_07870).
Step 4: 5-(5-Phospho-D-ribosylaminoformimino)-1-(5-phosphoribosyl)-imidazole-4-carboxamide <=> N-(5'-Phospho-D-1'-ribulosylformimino)-5-amino-1-(5''-phospho-D-ribosyl)-4-imidazolecarboxamide (R04640, EC 5.3.1.16). Catalysed by phosphoribosylformimino-5-aminoimidazole carboxamide ribotide isomerase: hisA (FPZ24_03375).
Step 5: N-(5'-Phospho-D-1'-ribulosylformimino)-5-amino-1-(5''-phospho-D-ribosyl)-4-imidazolecarboxamide <=> D-erythro-1-(Imidazol-4-yl)glycerol 3-phosphate. N-(5'-Phospho-D-1'-ribulosylformimino)-5-amino-1-(5''-phospho-D-ribosyl)-4-imidazolecarboxamide + L-Glutamine <=> D-erythro-1-(Imidazol-4-yl)glycerol 3-phosphate + 1-(5'-Phosphoribosyl)-5-amino-4-imidazolecarboxamide + L-Glutamate (R04558, EC 4.3.2.10). Catalysed by imidazole glycerol-phosphate synthase subunit HisF: hisF (FPZ24_03370), FPZ24_05170; imidazole glycerol-phosphate synthase subunit HisH: hisH (FPZ24_03380), hisH (FPZ24_05165).
Step 6: D-erythro-1-(Imidazol-4-yl)glycerol 3-phosphate <=> 3-(Imidazol-4-yl)-2-oxopropyl phosphate. D-erythro-1-(Imidazol-4-yl)glycerol 3-phosphate <=> 3-(Imidazol-4-yl)-2-oxopropyl phosphate + H2O (R03457, EC 4.2.1.19). Catalysed by imidazoleglycerol-phosphate dehydratase: hisB (FPZ24_03385).
Step 7: 3-(Imidazol-4-yl)-2-oxopropyl phosphate <=> L-Histidinol phosphate. L-Histidinol phosphate + 2-Oxoglutarate <=> 3-(Imidazol-4-yl)-2-oxopropyl phosphate + L-Glutamate (R03243, EC 2.6.1.9). Catalysed by histidinol-phosphate aminotransferase: FPZ24_14365.
Step 8: L-Histidinol phosphate <=> L-Histidinol. L-Histidinol phosphate + H2O <=> L-Histidinol + Orthophosphate (R03013, EC 3.1.3.15). Catalysed by histidinol-phosphatase: hisN (FPZ24_16030).
Step 9: L-Histidinol <=> L-Histidinal. L-Histidinol + NAD+ <=> L-Histidinal + NADH + H+ (R03012, EC 1.1.1.23). Catalysed by histidinol dehydrogenase: hisD (FPZ24_02315).
Step 10: L-Histidinal <=> L-Histidine. L-Histidinal + H2O + NAD+ <=> L-Histidine + NADH + H+ (R01163, EC 1.1.1.23). Catalysed by histidinol dehydrogenase: hisD.

Lysine biosynthesis, succinyl-DAP pathway, aspartate => lysine (module M00016, complete in this genome):
Step 1: L-Aspartate <=> 4-Phospho-L-aspartate. ATP + L-Aspartate <=> ADP + 4-Phospho-L-aspartate (R00480, EC 2.7.2.4). Catalysed by aspartate kinase: FPZ24_00580.
Step 2: 4-Phospho-L-aspartate <=> L-Aspartate 4-semialdehyde. L-Aspartate 4-semialdehyde + Orthophosphate + NADP+ <=> 4-Phospho-L-aspartate + NADPH + H+ (R02291, EC 1.2.1.11). Catalysed by aspartate-semialdehyde dehydrogenase: FPZ24_07500.
Step 3: L-Aspartate 4-semialdehyde <=> (2S,4S)-4-Hydroxy-2,3,4,5-tetrahydrodipicolinate. L-Aspartate 4-semialdehyde + Pyruvate <=> (2S,4S)-4-Hydroxy-2,3,4,5-tetrahydrodipicolinate + H2O (R10147, EC 4.3.3.7). Catalysed by 4-hydroxy-tetrahydrodipicolinate synthase: FPZ24_08350.
Step 4: (2S,4S)-4-Hydroxy-2,3,4,5-tetrahydrodipicolinate <=> 2,3,4,5-Tetrahydrodipicolinate. 2,3,4,5-Tetrahydrodipicolinate + NAD+ + H2O <=> (2S,4S)-4-Hydroxy-2,3,4,5-tetrahydrodipicolinate + NADH + H+ (R04198, EC 1.17.1.8). Catalysed by 4-hydroxy-tetrahydrodipicolinate reductase: FPZ24_15060. Alternatively: 2,3,4,5-Tetrahydrodipicolinate + NADP+ + H2O <=> (2S,4S)-4-Hydroxy-2,3,4,5-tetrahydrodipicolinate + NADPH + H+ (R04199, EC 1.17.1.8). Catalysed by 4-hydroxy-tetrahydrodipicolinate reductase: FPZ24_15060.
Step 5: 2,3,4,5-Tetrahydrodipicolinate <=> N-Succinyl-2-L-amino-6-oxoheptanedioate. Succinyl-CoA + 2,3,4,5-Tetrahydrodipicolinate + H2O <=> CoA + N-Succinyl-2-L-amino-6-oxoheptanedioate (R04365, EC 2.3.1.117). Catalysed by 2,3,4,5-tetrahydropyridine-2,6-dicarboxylate N-succinyltransferase: dapD (FPZ24_12540).
Step 6: N-Succinyl-2-L-amino-6-oxoheptanedioate <=> N-Succinyl-LL-2,6-diaminoheptanedioate. N-Succinyl-LL-2,6-diaminoheptanedioate + 2-Oxoglutarate <=> N-Succinyl-2-L-amino-6-oxoheptanedioate + L-Glutamate (R04475, EC 2.6.1.17). Catalysed by acetylornithine/N-succinyldiaminopimelate aminotransferase: FPZ24_02435.
Step 7: N-Succinyl-LL-2,6-diaminoheptanedioate <=> LL-2,6-Diaminoheptanedioate. N-Succinyl-LL-2,6-diaminoheptanedioate + H2O <=> Succinate + LL-2,6-Diaminoheptanedioate (R02734, EC 3.5.1.18). Catalysed by succinyl-diaminopimelate desuccinylase: dapE (FPZ24_06255).
Step 8: LL-2,6-Diaminoheptanedioate <=> meso-2,6-Diaminoheptanedioate (R02735, EC 5.1.1.7). Catalysed by diaminopimelate epimerase: dapF (FPZ24_15465).
Step 9: meso-2,6-Diaminoheptanedioate <=> L-Lysine. meso-2,6-Diaminoheptanedioate <=> L-Lysine + CO2 (R00451, EC 4.1.1.20). Catalysed by diaminopimelate decarboxylase: FPZ24_09655, lysA (FPZ24_14755).

Deoxyribonucleotide biosynthesis, ADP/GDP/CDP/UDP => dATP/dGTP/dCTP/dUTP (module M00053, complete in this genome):
Step 1: ADP <=> dADP. dADP + Thioredoxin disulfide + H2O <=> Thioredoxin + ADP (R02017, EC 1.17.4.1). Catalysed by ribonucleoside-diphosphate reductase alpha chain: FPZ24_03810; ribonucleoside-diphosphate reductase beta chain: FPZ24_03785.
Step 2: dADP <=> dATP. ATP + dADP <=> ADP + dATP (R01137, EC 2.7.4.6). Catalysed by nucleoside-diphosphate kinase: FPZ24_08705.
Step 3: New starting compound: GDP <=> dGDP. dGDP + Thioredoxin disulfide + H2O <=> GDP + Thioredoxin (R02019, EC 1.17.4.1). Catalysed by ribonucleoside-diphosphate reductase alpha chain: FPZ24_03810; ribonucleoside-diphosphate reductase beta chain: FPZ24_03785.
Step 4: dGDP <=> dGTP. ATP + dGDP <=> ADP + dGTP (R01857, EC 2.7.4.6). Catalysed by nucleoside-diphosphate kinase: FPZ24_08705.
Step 5: New starting compound: CDP <=> dCDP. dCDP + Thioredoxin disulfide + H2O <=> Thioredoxin + CDP (R02024, EC 1.17.4.1). Catalysed by ribonucleoside-diphosphate reductase alpha chain: FPZ24_03810; ribonucleoside-diphosphate reductase beta chain: FPZ24_03785.
Step 6: dCDP <=> dCTP. ATP + dCDP <=> ADP + dCTP (R02326, EC 2.7.4.6). Catalysed by nucleoside-diphosphate kinase: FPZ24_08705.
Step 7: New starting compound: UDP <=> dUDP. dUDP + Thioredoxin disulfide + H2O <=> Thioredoxin + UDP (R02018, EC 1.17.4.1). Catalysed by ribonucleoside-diphosphate reductase alpha chain: FPZ24_03810; ribonucleoside-diphosphate reductase beta chain: FPZ24_03785.
Step 8: dUDP <=> dUTP. ATP + dUDP <=> ADP + dUTP (R02331, EC 2.7.4.6). Catalysed by nucleoside-diphosphate kinase: FPZ24_08705.

Shikimate pathway, phosphoenolpyruvate + erythrose-4P => chorismate (module M00022, complete in this genome):
Step 1: Phosphoenolpyruvate + D-Erythrose 4-phosphate <=> 2-Dehydro-3-deoxy-D-arabino-heptonate 7-phosphate. Phosphoenolpyruvate + D-Erythrose 4-phosphate + H2O <=> 2-Dehydro-3-deoxy-D-arabino-heptonate 7-phosphate + Orthophosphate (R01826, EC 2.5.1.54). Catalysed by 3-deoxy-7-phosphoheptulonate synthase: FPZ24_05245.
Step 2: 2-Dehydro-3-deoxy-D-arabino-heptonate 7-phosphate <=> 3-Dehydroquinate. 2-Dehydro-3-deoxy-D-arabino-heptonate 7-phosphate <=> 3-Dehydroquinate + Orthophosphate (R03083, EC 4.2.3.4). Catalysed by 3-dehydroquinate synthase: FPZ24_07560.
Step 3: 3-Dehydroquinate <=> 3-Dehydroshikimate. 3-Dehydroquinate <=> 3-Dehydroshikimate + H2O (R03084, EC 4.2.1.10). Catalysed by 3-dehydroquinate dehydratase II: aroQ (FPZ24_10295).
Step 4: 3-Dehydroshikimate <=> Shikimate. Shikimate + NADP+ <=> 3-Dehydroshikimate + NADPH + H+ (R02413, EC 1.1.1.25). Catalysed by shikimate dehydrogenase: aroE (FPZ24_16405).
Step 5: Shikimate <=> Shikimate 3-phosphate. ATP + Shikimate <=> ADP + Shikimate 3-phosphate (R02412, EC 2.7.1.71). Catalysed by shikimate kinase: FPZ24_07565.
Step 6: Shikimate 3-phosphate <=> 5-O-(1-Carboxyvinyl)-3-phosphoshikimate. Phosphoenolpyruvate + Shikimate 3-phosphate <=> Orthophosphate + 5-O-(1-Carboxyvinyl)-3-phosphoshikimate (R03460, EC 2.5.1.19). Catalysed by 3-phosphoshikimate 1-carboxyvinyltransferase: aroA (FPZ24_06110).
Step 7: 5-O-(1-Carboxyvinyl)-3-phosphoshikimate <=> Chorismate. 5-O-(1-Carboxyvinyl)-3-phosphoshikimate <=> Chorismate + Orthophosphate (R01714, EC 4.2.3.5). Catalysed by chorismate synthase: aroC (FPZ24_15630).

Glyoxylate cycle (module M00012, complete in this genome):
Step 1: Acetyl-CoA + Oxaloacetate <=> Citrate. Reaction R00351 (FPZ24_06755), as in step 1 of module M00009.
Step 2: Citrate <=> cis-Aconitate. Reaction R01325 (acnA), as in step 2 of module M00009.
Step 3: cis-Aconitate <=> Isocitrate. Reaction R01900 (acnA), as in step 2 of module M00009.
Step 4: Isocitrate <=> Glyoxylate. Isocitrate <=> Succinate + Glyoxylate (R00479, EC 4.1.3.1). Catalysed by isocitrate/methylisocitrate lyase: FPZ24_04040.
Step 5: Acetyl-CoA + Glyoxylate <=> (S)-Malate. (S)-Malate + CoA <=> Acetyl-CoA + H2O + Glyoxylate (R00472, EC 2.3.3.9). Catalysed by malate synthase: FPZ24_05940. Alternatively: L-Malyl-CoA <=> Acetyl-CoA + Glyoxylate (R00473). Then: L-Malyl-CoA + H2O <=> (S)-Malate + CoA (R10612, EC 3.1.2.30). Catalysed by (3S)-malyl-CoA thioesterase: FPZ24_11710.
Step 6: (S)-Malate <=> Oxaloacetate. Reaction R00342 (mdh), as in step 10 of module M00009.

UDP-MurNAc biosynthesis, Fru-6P => UDP-MurNAc (module M00995, complete in this genome):
Step 1: D-Fructose 6-phosphate <=> D-Glucosamine 6-phosphate. L-Glutamine + D-Fructose 6-phosphate <=> L-Glutamate + D-Glucosamine 6-phosphate (R00768, EC 2.6.1.16). Catalysed by glutamine---fructose-6-phosphate transaminase (isomerizing): glmS (FPZ24_06245), FPZ24_15880.
Step 2: D-Glucosamine 6-phosphate <=> alpha-D-Glucosamine 1-phosphate. alpha-D-Glucosamine 1-phosphate <=> D-Glucosamine 6-phosphate (R02060, EC 5.4.2.10). Catalysed by phosphoglucosamine mutase: FPZ24_16180.
Step 3: alpha-D-Glucosamine 1-phosphate <=> N-Acetyl-alpha-D-glucosamine 1-phosphate. Acetyl-CoA + alpha-D-Glucosamine 1-phosphate <=> CoA + N-Acetyl-alpha-D-glucosamine 1-phosphate (R05332, EC 2.3.1.157). Catalysed by bifunctional UDP-N-acetylglucosamine pyrophosphorylase / glucosamine-1-phosphate N-acetyltransferase: glmU (FPZ24_06225).
Step 4: N-Acetyl-alpha-D-glucosamine 1-phosphate <=> UDP-N-acetyl-alpha-D-glucosamine. UTP + N-Acetyl-alpha-D-glucosamine 1-phosphate <=> Diphosphate + UDP-N-acetyl-alpha-D-glucosamine (R00416, EC 2.7.7.23). Catalysed by bifunctional UDP-N-acetylglucosamine pyrophosphorylase / glucosamine-1-phosphate N-acetyltransferase: glmU.
Step 5: UDP-N-acetyl-alpha-D-glucosamine <=> UDP-N-acetyl-3-(1-carboxyvinyl)-D-glucosamine. Phosphoenolpyruvate + UDP-N-acetyl-alpha-D-glucosamine <=> UDP-N-acetyl-3-(1-carboxyvinyl)-D-glucosamine + Orthophosphate (R00660, EC 2.5.1.7). Catalysed by UDP-N-acetylglucosamine 1-carboxyvinyltransferase: murA (FPZ24_14080).
Step 6: UDP-N-acetyl-3-(1-carboxyvinyl)-D-glucosamine <=> UDP-N-acetylmuramate. UDP-N-acetylmuramate + NAD+ <=> UDP-N-acetyl-3-(1-carboxyvinyl)-D-glucosamine + NADH + H+ (R03191, EC 1.3.1.98). Catalysed by UDP-N-acetylmuramate dehydrogenase: murB (FPZ24_11175). Alternatively: UDP-N-acetylmuramate + NADP+ <=> UDP-N-acetyl-3-(1-carboxyvinyl)-D-glucosamine + NADPH + H+ (R03192, EC 1.3.1.98). Catalysed by UDP-N-acetylmuramate dehydrogenase: murB.

Tryptophan biosynthesis, chorismate => tryptophan (module M00023, complete in this genome):
Step 1: Chorismate <=> Anthranilate. Chorismate + Ammonia <=> Anthranilate + Pyruvate + H2O (R00985, EC 4.1.3.27). Catalysed by anthranilate synthase component I: FPZ24_06815; anthranilate synthase component II: FPZ24_06805. Alternatively: Chorismate + L-Glutamine <=> Anthranilate + Pyruvate + L-Glutamate (R00986, EC 4.1.3.27). Catalysed by anthranilate synthase component I: FPZ24_06815; anthranilate synthase component II: FPZ24_06805.
Step 2: Anthranilate <=> N-(5-Phospho-D-ribosyl)anthranilate. N-(5-Phospho-D-ribosyl)anthranilate + Diphosphate <=> Anthranilate + 5-Phospho-alpha-D-ribose 1-diphosphate (R01073, EC 2.4.2.18). Catalysed by anthranilate phosphoribosyltransferase: trpD (FPZ24_06800).
Step 3: N-(5-Phospho-D-ribosyl)anthranilate <=> 1-(2-Carboxyphenylamino)-1-deoxy-D-ribulose 5-phosphate (R03509, EC 5.3.1.24). Catalysed by phosphoribosylanthranilate isomerase: FPZ24_07300.
Step 4: 1-(2-Carboxyphenylamino)-1-deoxy-D-ribulose 5-phosphate <=> Indoleglycerol phosphate. 1-(2-Carboxyphenylamino)-1-deoxy-D-ribulose 5-phosphate <=> Indoleglycerol phosphate + CO2 + H2O (R03508, EC 4.1.1.48). Catalysed by indole-3-glycerol phosphate synthase: trpC (FPZ24_06795).
Step 5: Indoleglycerol phosphate <=> L-Tryptophan. L-Serine + Indoleglycerol phosphate <=> L-Tryptophan + D-Glyceraldehyde 3-phosphate + H2O (R02722, EC 4.2.1.20). Catalysed by tryptophan synthase alpha chain: FPZ24_07290; tryptophan synthase beta chain: trpB (FPZ24_07295).

Threonine biosynthesis, aspartate => homoserine => threonine (module M00018, complete in this genome):
Step 1: L-Aspartate <=> 4-Phospho-L-aspartate. Reaction R00480 (FPZ24_00580), as in step 1 of module M00016.
Step 2: 4-Phospho-L-aspartate <=> L-Aspartate 4-semialdehyde. Reaction R02291 (FPZ24_07500), as in step 2 of module M00016.
Step 3: L-Aspartate 4-semialdehyde <=> L-Homoserine. L-Homoserine + NAD+ <=> L-Aspartate 4-semialdehyde + NADH + H+ (R01773, EC 1.1.1.3). Catalysed by homoserine dehydrogenase: FPZ24_03690. Alternatively: L-Homoserine + NADP+ <=> L-Aspartate 4-semialdehyde + NADPH + H+ (R01775, EC 1.1.1.3). Catalysed by homoserine dehydrogenase: FPZ24_03690.
Step 4: L-Homoserine <=> O-Phospho-L-homoserine. ATP + L-Homoserine <=> ADP + O-Phospho-L-homoserine (R01771, EC 2.7.1.39). Catalysed by homoserine kinase type II: thrB (FPZ24_02710).
Step 5: O-Phospho-L-homoserine <=> L-Threonine. O-Phospho-L-homoserine + H2O <=> L-Threonine + Orthophosphate (R01466, EC 4.2.3.1). Catalysed by threonine synthase: FPZ24_00680, FPZ24_13340.

Lycopene biosynthesis, geranylgeranyl-PP => lycopene (module M00097, complete in this genome):
Step 1: Geranylgeranyl diphosphate <=> Prephytoene diphosphate. 2 Geranylgeranyl diphosphate <=> Diphosphate + Prephytoene diphosphate (R02065, EC 2.5.1.32). Catalysed by 15-cis-phytoene synthase: FPZ24_09365, FPZ24_16790.
Step 2: Prephytoene diphosphate <=> 15-cis-Phytoene. Prephytoene diphosphate <=> Diphosphate + 15-cis-Phytoene (R04218, EC 2.5.1.32). Catalysed by 15-cis-phytoene synthase: FPZ24_09365, FPZ24_16790.
Step 3: 15-cis-Phytoene <=> 15,9'-dicis-Phytofluene. Reaction R09653.
Step 4: 15,9'-dicis-Phytofluene <=> 9,15,9'-tricis-zeta-Carotene. Reaction R09654.
Step 5: 9,15,9'-tricis-zeta-Carotene <=> 9,9'-dicis-zeta-Carotene. Reaction R09655.
Step 6: 9,9'-dicis-zeta-Carotene <=> 7,9,9'-tricis-Neurosporene. Reaction R09656.
Step 7: 7,9,9'-tricis-Neurosporene <=> 7,9,7',9'-tetracis-Lycopene. Reaction R09658.
Step 8: 7,9,7',9'-tetracis-Lycopene <=> Lycopene. Reaction R07512.
Step 9: From the product of step 2: 15-cis-Phytoene <=> all-trans-Phytofluene. 15-cis-Phytoene + Acceptor <=> all-trans-Phytofluene + Reduced acceptor (R09692, EC 1.3.99.28, 1.3.99.29, 1.3.99.31). Catalysed by phytoene desaturase: FPZ24_16800.
Step 10: all-trans-Phytofluene <=> all-trans-zeta-Carotene. all-trans-Phytofluene + Acceptor <=> all-trans-zeta-Carotene + Reduced acceptor (R04787, EC 1.3.99.28, 1.3.99.29, 1.3.99.31). Catalysed by phytoene desaturase: FPZ24_16800.
Step 11: all-trans-zeta-Carotene <=> all-trans-Neurosporene. all-trans-zeta-Carotene + Reduced acceptor + Oxygen <=> all-trans-Neurosporene + 2 H2O + Acceptor (R04798, EC 1.3.99.26, 1.3.99.28, 1.3.99.31). Catalysed by phytoene desaturase: FPZ24_16800.
Step 12: all-trans-Neurosporene <=> Lycopene. all-trans-Neurosporene + Reduced acceptor + Oxygen <=> Lycopene + Acceptor + 2 H2O (R04800, EC 1.3.99.26, 1.3.99.31). Catalysed by phytoene desaturase: FPZ24_16800.

Pyrimidine deoxyribonucleotide biosynthesis, UDP => dTTP (module M00938, complete in this genome):
Step 1: UDP <=> dUDP. Reaction R02018 (FPZ24_03810, FPZ24_03785), as in step 7 of module M00053.
Step 2: dUDP <=> dUTP. Reaction R02331 (FPZ24_08705), as in step 8 of module M00053.
Step 3: dUTP <=> dUMP. dUTP + H2O <=> dUMP + Diphosphate (R02100, EC 3.6.1.23). Catalysed by dUTP diphosphatase: FPZ24_05365.
Step 4: dUMP <=> dTMP. dUMP + 5,10-Methylenetetrahydrofolate <=> Dihydrofolate + dTMP (R02101, EC 2.1.1.45). Catalysed by thymidylate synthase: FPZ24_12470.
Step 5: dTMP <=> dTDP. ATP + dTMP <=> ADP + dTDP (R02094, EC 2.7.4.9). Catalysed by dTMP kinase: FPZ24_08535.
Step 6: dTDP <=> dTTP. ATP + dTDP <=> ADP + dTTP (R02093, EC 2.7.4.6). Catalysed by nucleoside-diphosphate kinase: FPZ24_08705.

Ornithine biosynthesis, glutamate => ornithine (module M00028, complete in this genome):
Step 1: L-Glutamate <=> N-Acetyl-L-glutamate. Acetyl-CoA + L-Glutamate <=> CoA + N-Acetyl-L-glutamate (R00259, EC 2.3.1.1). Catalysed by glutamate N-acetyltransferase / amino-acid N-acetyltransferase: argJ (FPZ24_09345).
Step 2: N-Acetyl-L-glutamate <=> N-Acetyl-L-glutamate 5-phosphate. ATP + N-Acetyl-L-glutamate <=> ADP + N-Acetyl-L-glutamate 5-phosphate (R02649, EC 2.7.2.8). Catalysed by acetylglutamate kinase: argB (FPZ24_01250).
Step 3: N-Acetyl-L-glutamate 5-phosphate <=> N-Acetyl-L-glutamate 5-semialdehyde. N-Acetyl-L-glutamate 5-semialdehyde + Orthophosphate + NADP+ <=> N-Acetyl-L-glutamate 5-phosphate + NADPH + H+ (R03443, EC 1.2.1.38). Catalysed by N-acetyl-gamma-glutamyl-phosphate reductase: argC (FPZ24_09005).
Step 4: N-Acetyl-L-glutamate 5-semialdehyde <=> N-Acetylornithine. N-Acetylornithine + 2-Oxoglutarate <=> N-Acetyl-L-glutamate 5-semialdehyde + L-Glutamate (R02283, EC 2.6.1.11). Catalysed by acetylornithine/N-succinyldiaminopimelate aminotransferase: FPZ24_02435.
Step 5: N-Acetylornithine <=> L-Ornithine. N-Acetylornithine + L-Glutamate <=> L-Ornithine + N-Acetyl-L-glutamate (R02282, EC 2.3.1.35). Catalysed by glutamate N-acetyltransferase / amino-acid N-acetyltransferase: argJ.

Guanine ribonucleotide biosynthesis, IMP => GDP,GTP (module M00050, complete in this genome):
Step 1: IMP <=> Xanthosine 5'-phosphate. IMP + NAD+ + H2O <=> Xanthosine 5'-phosphate + NADH + H+ (R01130, EC 1.1.1.205). Catalysed by IMP dehydrogenase: guaB (FPZ24_08755).
Step 2: Xanthosine 5'-phosphate <=> GMP. ATP + Xanthosine 5'-phosphate + Ammonia <=> AMP + Diphosphate + GMP (R01230, EC 6.3.5.2). Catalysed by GMP synthase (glutamine-hydrolysing): guaA (FPZ24_05875), FPZ24_10040. Alternatively: ATP + Xanthosine 5'-phosphate + L-Glutamine + H2O <=> AMP + Diphosphate + GMP + L-Glutamate (R01231, EC 6.3.5.2). Catalysed by GMP synthase (glutamine-hydrolysing): guaA, FPZ24_10040.
Step 3: GMP <=> GDP. ATP + GMP <=> ADP + GDP (R00332, EC 2.7.4.8). Catalysed by guanylate kinase: FPZ24_03410.
Step 4: GDP <=> GTP. ATP + GDP <=> ADP + GTP (R00330, EC 2.7.4.6). Catalysed by nucleoside-diphosphate kinase: FPZ24_08705.

Pyrimidine ribonucleotide biosynthesis, UMP => UDP/UTP,CDP/CTP (module M00052, complete in this genome):
Step 1: UMP <=> UDP. ATP + UMP <=> ADP + UDP (R00158, EC 2.7.4.22). Catalysed by uridylate kinase: FPZ24_08455.
Step 2: UDP <=> UTP. ATP + UDP <=> ADP + UTP (R00156, EC 2.7.4.6). Catalysed by nucleoside-diphosphate kinase: FPZ24_08705.
Step 3: UTP <=> CTP. ATP + UTP + Ammonia <=> ADP + Orthophosphate + CTP (R00571, EC 6.3.4.2). Catalysed by CTP synthase: FPZ24_08985. Alternatively: ATP + UTP + L-Glutamine + H2O <=> ADP + Orthophosphate + CTP + L-Glutamate (R00573, EC 6.3.4.2). Catalysed by CTP synthase: FPZ24_08985.
Step 4: CTP <=> CDP. ATP + CDP <=> ADP + CTP (R00570, EC 2.7.4.6). Catalysed by nucleoside-diphosphate kinase: FPZ24_08705.

Glucuronate degradation, glucuronate => pyruvate + glyceraldehyde-3P (module M00061, complete in this genome):
Step 1: D-Glucuronate <=> D-Fructuronate (R01482, EC 5.3.1.12). Catalysed by glucuronate isomerase: uxaC (FPZ24_10600).
Step 2: D-Fructuronate <=> D-Mannonate. D-Mannonate + NAD+ <=> D-Fructuronate + NADH + H+ (R02454, EC 1.1.1.57). Catalysed by fructuronate reductase: FPZ24_10585.
Step 3: D-Mannonate <=> 2-Dehydro-3-deoxy-D-gluconate. D-Mannonate <=> 2-Dehydro-3-deoxy-D-gluconate + H2O (R05606, EC 4.2.1.8). Catalysed by mannonate dehydratase: FPZ24_10685.
Step 4: 2-Dehydro-3-deoxy-D-gluconate <=> 2-Dehydro-3-deoxy-6-phospho-D-gluconate. ATP + 2-Dehydro-3-deoxy-D-gluconate <=> ADP + 2-Dehydro-3-deoxy-6-phospho-D-gluconate (R01541, EC 2.7.1.45). Catalysed by 2-dehydro-3-deoxygluconokinase: FPZ24_10615.
Step 5: 2-Dehydro-3-deoxy-6-phospho-D-gluconate <=> Pyruvate + D-Glyceraldehyde 3-phosphate. 2-Dehydro-3-deoxy-6-phospho-D-gluconate <=> D-Glyceraldehyde 3-phosphate + Pyruvate (R05605, EC 4.1.2.14). Catalysed by 2-dehydro-3-deoxyphosphogluconate aldolase / (4S)-4-hydroxy-2-oxoglutarate aldolase: eda (FPZ24_09030).

NAD biosynthesis, aspartate => quinolinate => NAD (module M00115, complete in this genome):
Step 1: L-Aspartate <=> Iminoaspartate. L-Aspartate + Oxygen <=> Iminoaspartate + Hydrogen peroxide (R00481, EC 1.4.3.16). Catalysed by L-aspartate oxidase: nadB (FPZ24_16905).
Step 2: Iminoaspartate <=> Quinolinate. Quinolinate + 2 H2O + Orthophosphate <=> Iminoaspartate + Glycerone phosphate (R04292, EC 2.5.1.72). Catalysed by quinolinate synthase: nadA (FPZ24_06045).
Step 3: Quinolinate <=> Nicotinate D-ribonucleotide. Nicotinate D-ribonucleotide + Diphosphate + CO2 <=> Quinolinate + 5-Phospho-alpha-D-ribose 1-diphosphate (R03348, EC 2.4.2.19). Catalysed by nicotinate-nucleotide pyrophosphorylase (carboxylating): nadC (FPZ24_06060).
Step 4: Nicotinate D-ribonucleotide <=> Deamino-NAD+. ATP + Nicotinate D-ribonucleotide <=> Diphosphate + Deamino-NAD+ (R03005, EC 2.7.7.18). Catalysed by nicotinate-nucleotide adenylyltransferase: FPZ24_16045.
Step 5: Deamino-NAD+ <=> NAD+. ATP + Deamino-NAD+ + L-Glutamine + H2O <=> AMP + Diphosphate + NAD+ + L-Glutamate (R00257, EC 6.3.5.1). Catalysed by NAD+ synthase (glutamine-hydrolysing): FPZ24_05900.

Molybdenum cofactor biosynthesis, GTP => molybdenum cofactor (module M00880, complete in this genome):
Step 1: GTP <=> (8S)-3',8-Cyclo-7,8-dihydroguanosine 5'-triphosphate. GTP + S-Adenosyl-L-methionine + Reduced acceptor <=> (8S)-3',8-Cyclo-7,8-dihydroguanosine 5'-triphosphate + 5'-Deoxyadenosine + L-Methionine + Acceptor (R09394, EC 4.1.99.22). Catalysed by GTP 3',8-cyclase: moaA (FPZ24_09310).
Step 2: (8S)-3',8-Cyclo-7,8-dihydroguanosine 5'-triphosphate <=> Precursor Z. (8S)-3',8-Cyclo-7,8-dihydroguanosine 5'-triphosphate + H2O <=> Precursor Z + Diphosphate (R11372, EC 4.6.1.17). Catalysed by cyclic pyranopterin monophosphate synthase: moaC (FPZ24_06790).
Step 3: Precursor Z <=> Molybdopterin. Precursor Z + 2 Thiocarboxy-[sulfur-carrier protein] <=> Molybdopterin + 2 Sulfur-carrier protein (R09395, EC 2.8.1.12). Catalysed by molybdopterin synthase catalytic subunit: FPZ24_06145.
Step 4: Molybdopterin <=> Adenylated molybdopterin. ATP + Molybdopterin <=> Diphosphate + Adenylated molybdopterin (R09726, EC 2.7.7.75). Catalysed by molybdopterin adenylyltransferase: moaB (FPZ24_08905).
Step 5: Adenylated molybdopterin <=> Molybdoenzyme molybdenum cofactor. Adenylated molybdopterin + Molybdate <=> Molybdoenzyme molybdenum cofactor + AMP + H2O (R09735, EC 2.10.1.1). Catalysed by molybdopterin molybdotransferase: FPZ24_06780.

Adenine ribonucleotide biosynthesis, IMP => ADP,ATP (module M00049, complete in this genome):
Step 1: IMP <=> N6-(1,2-Dicarboxyethyl)-AMP. GTP + IMP + L-Aspartate <=> GDP + Orthophosphate + N6-(1,2-Dicarboxyethyl)-AMP (R01135, EC 6.3.4.4). Catalysed by adenylosuccinate synthase: FPZ24_15620.
Step 2: N6-(1,2-Dicarboxyethyl)-AMP <=> AMP. N6-(1,2-Dicarboxyethyl)-AMP <=> Fumarate + AMP (R01083, EC 4.3.2.2). Catalysed by adenylosuccinate lyase: FPZ24_13300.
Step 3: AMP <=> ADP. ATP + AMP <=> 2 ADP (R00127, EC 2.7.4.3). Catalysed by adenylate kinase: FPZ24_05815.
Step 4: ADP <=> ATP. ATP + NDP <=> ADP + Nucleoside triphosphate (R00331, EC 2.7.4.6). Catalysed by nucleoside-diphosphate kinase: FPZ24_08705.

C1-unit interconversion, prokaryotes (module M00140, complete in this genome):
Step 1: Tetrahydrofolate <=> 5,10-Methylenetetrahydrofolate. 5,10-Methylenetetrahydrofolate + Glycine + H2O <=> Tetrahydrofolate + L-Serine (R00945, EC 2.1.2.1). Catalysed by glycine hydroxymethyltransferase: FPZ24_16560.
Step 2: 5,10-Methylenetetrahydrofolate <=> 5,10-Methenyltetrahydrofolate. 5,10-Methylenetetrahydrofolate + NADP+ <=> 5,10-Methenyltetrahydrofolate + NADPH (R01220, EC 1.5.1.5). Catalysed by methylenetetrahydrofolate dehydrogenase (NADP+) / methenyltetrahydrofolate cyclohydrolase: folD (FPZ24_01240).
Step 3: 5,10-Methenyltetrahydrofolate <=> 10-Formyltetrahydrofolate. 5,10-Methenyltetrahydrofolate + H2O <=> 10-Formyltetrahydrofolate + H+ (R01655, EC 3.5.4.9). Catalysed by methylenetetrahydrofolate dehydrogenase (NADP+) / methenyltetrahydrofolate cyclohydrolase: folD.
Step 4: 10-Formyltetrahydrofolate <=> Tetrahydrofolate. Tetrahydrofolate + Formate + ATP <=> ADP + Orthophosphate + 10-Formyltetrahydrofolate (R00943, EC 6.3.4.3). Catalysed by formate--tetrahydrofolate ligase: FPZ24_08835.

Glycine cleavage system (module M00621, complete in this genome):
Step 1: Glycine + Lipoylprotein <=> [Protein]-S8-aminomethyldihydrolipoyllysine + CO2 (R03425, EC 1.4.4.2). Catalysed by glycine cleavage system P protein (glycine dehydrogenase) subunit 1: FPZ24_02735; glycine cleavage system P protein (glycine dehydrogenase) subunit 2: FPZ24_02740.
Step 2: [Protein]-S8-aminomethyldihydrolipoyllysine + Tetrahydrofolate <=> Dihydrolipoylprotein + 5,10-Methylenetetrahydrofolate + Ammonia (R04125, EC 2.1.2.10). Catalysed by glycine cleavage system T protein (aminomethyltransferase): gcvT (FPZ24_02725).
Step 3: Dihydrolipoylprotein <=> Lipoylprotein. Dihydrolipoylprotein + NAD+ <=> Lipoylprotein + NADH + H+ (R03815, EC 1.8.1.4). Catalysed by dihydrolipoyl dehydrogenase: lpdA.
Step 4: From the substrate of step 2: Glycine + Tetrahydrofolate <=> Ammonia + 5,10-Methylenetetrahydrofolate. Glycine + Tetrahydrofolate + NAD+ <=> 5,10-Methylenetetrahydrofolate + Ammonia + CO2 + NADH + H+ (R01221, EC 1.4.1.27). Catalysed by glycine cleavage system P protein (glycine dehydrogenase) subunit 1: FPZ24_02735; glycine cleavage system P protein (glycine dehydrogenase) subunit 2: FPZ24_02740; dihydrolipoyl dehydrogenase: lpdA; glycine cleavage system T protein (aminomethyltransferase): gcvT; glycine cleavage system H protein: gcvH (FPZ24_02730).
